One subsystem of Enterobacter_6 (cgj-tang/MAMBO_MCMC_run), a genome-scale metabolic model of an organism or community that the file does not name: 18 reactions and 29 genes.
The model file names no subsystems; reactions are grouped by the subsystem or pathway that their identifiers have in BiGG, VMH, KEGG or MetaCyc, so a group may be only a fragment of its pathway.

- 2 H2O + NAD + 1-Pyrroline-5-carboxylate <=> NADH + L-Glutamate + H+ in the cytosol_0. L-1-Pyrroline-5-carboxylate:NAD+ oxidoreductase (EC 1.5.1.12), encoded by kb|g.3092.peg.1172.
- ATP + NH3 + L-Glutamate => ADP + Phosphate + L-Glutamine + H+ in the cytosol_0. L-Glutamate:ammonia ligase (ADP-forming) (EC 6.3.1.2), encoded by kb|g.3092.peg.4620.
- L-Glutamine + D-fructose-6-phosphate <=> L-Glutamate + D-Glucosamine phosphate in the cytosol_0. L-Glutamine:D-fructose-6-phosphate aminotransferase (hexose (EC 2.6.1.16), encoded by kb|g.3092.peg.4863.
- 2-Oxoglutarate + L-Aspartate <=> L-Glutamate + Oxaloacetate in the cytosol_0. L-Aspartate:2-oxoglutarate aminotransferase (EC 2.6.1.1), encoded by (kb|g.3092.peg.933) or (kb|g.3092.peg.5247) or (kb|g.3092.peg.1913) or (kb|g.3092.peg.1555) or (kb|g.3092.peg.5218) or (kb|g.3092.peg.673) or (kb|g.3092.peg.2136).
- NADP + 2 L-Glutamate <=> NADPH + 2-Oxoglutarate + L-Glutamine + H+ in the cytosol_0. L-Glutamate:NADP+ oxidoreductase (transaminating) (EC 1.4.1.13), encoded by ((kb|g.3092.peg.4303) or (kb|g.3092.peg.3332)) and (kb|g.3092.peg.4743).
- H2O + NADP + L-Glutamate <=> NADPH + NH3 + 2-Oxoglutarate + H+ in the cytosol_0. L-Glutamate:NADP+ oxidoreductase (deaminating) (EC 1.4.1.3, 1.4.1.4), encoded by kb|g.3092.peg.1503.
- 2-Oxoglutarate + GABA <=> L-Glutamate + 4-Oxobutanoate in the cytosol_0. 4-Aminobutanoate:2-oxoglutarate aminotransferase (EC 2.6.1.19), encoded by (kb|g.3092.peg.4496) or (kb|g.3092.peg.1075).
- H2O + NADP + 4-Oxobutanoate => NADPH + Succinate + 2 H+ in the cytosol_0. Succinate-semialdehyde:NADP+ oxidoreductase (EC 1.2.1.16, 1.2.1.79), encoded by (kb|g.3092.peg.457) or (kb|g.3092.peg.4141) or (kb|g.3092.peg.1771).
- H2O + NAD + 4-Oxobutanoate => NADH + Succinate + 2 H+ in the cytosol_0. Succinate-semialdehyde:NAD+ oxidoreductase (EC 1.2.1.16, 1.2.1.24), encoded by (kb|g.3092.peg.457) or (kb|g.3092.peg.1771).
- H2O + L-Glutamine => NH3 + L-Glutamate in the cytosol_0. L-Glutamine amidohydrolase (EC 3.5.1.2, 3.5.1.38, 6.3.5.4), encoded by kb|g.3092.peg.1737.
- H2O + ATP + L-Aspartate + L-Glutamine => PPi + AMP + L-Glutamate + L-Asparagine in the cytosol_0. L-aspartate:L-glutamine amido-ligase (AMP-forming) (EC 6.3.5.4), encoded by kb|g.3092.peg.2546.
- H2O + L-Asparagine => NH3 + L-Aspartate in the cytosol_0. L-Asparagine amidohydrolase (EC 3.5.1.1, 3.5.1.38), encoded by (kb|g.3092.peg.3177) or (kb|g.3092.peg.1208).
- H2O + O2 + L-Aspartate => NH3 + H2O2 + Oxaloacetate in the cytosol_0. L-Aspartic acid:oxygen oxidoreductase (deaminating) (EC 1.4.3.16, 1.4.3.2), encoded by kb|g.3092.peg.3504.
- ATP + L-Aspartate + Citrulline <=> PPi + AMP + L-Argininosuccinate in the cytosol_0. L-Citrulline:L-aspartate ligase (AMP-forming) (EC 6.3.4.5), encoded by kb|g.3092.peg.4898.
- L-Argininosuccinate <=> L-Arginine + Fumarate in the cytosol_0. N-(L-Argininosuccinate) arginie-lyase (EC 4.3.2.1), encoded by kb|g.3092.peg.4077.
- L-Aspartate <=> NH3 + Fumarate in the cytosol_0. L-Aspartate ammonia-lyase (EC 3.5.1.38, 4.3.1.1), encoded by kb|g.3092.peg.5122.
- ATP + NH3 + L-Aspartate => PPi + AMP + L-Asparagine in the cytosol_0. L-Aspartate:ammonia ligase (AMP-forming) (EC 6.3.1.1, 6.3.5.4), encoded by kb|g.3092.peg.4191.
- L-Alanine + Glyoxalate <=> Pyruvate + Glycine in the cytosol_0. L-Alanine:glyoxylate aminotransferase (EC 2.6.1.44), encoded by (kb|g.3092.peg.2274) and (kb|g.3092.peg.2274).

Subsystem: Alanine, aspartate and glutamate metabolism